One subsystem of SRR9275225.asm1 (Gibbons-Lab/2021_microbiome_course_data), a genome-scale metabolic model of an organism or community that the file does not name: 3 reactions and 4 genes.
The model file names no subsystems; reactions are grouped by the subsystem or pathway that their identifiers have in BiGG, VMH, KEGG or MetaCyc, so a group may be only a fragment of its pathway.

reaction | equation | compartment | EC | gene rule | PMID
Phosphoribosylamine---glycine ligase | ATP + Glycine + 5-Phospho-beta-D-ribosylamine <-> ADP + N1-(5-Phospho-D-ribosyl)glycinamide + H+ + Phosphate | cytosol | 6.3.4.13 | k141_61_32 | -
Phosphoribosylformylglycinamidine cyclo-ligase | ATP + 2-(Formamido)-N1-(5-phospho-D-ribosyl)acetamidine -> ADP + 5-amino-1-(5-phospho-D-ribosyl)imidazole + Phosphate + H+ | cytosol | 6.3.3.1 | k141_61_33 | -
Phosphoribosylaminoimidazole carboxylase  ATP dependent | 5-amino-1-(5-phospho-D-ribosyl)imidazole + ATP + CO2 + H2O -> 5-amino-1-(5-phospho-D-ribosyl)imidazole-4-carboxylate + ADP + 2 H+ + Phosphate | cytosol | - | k141_61_25 and k141_61_26 | -

Genes: k141_61_25, k141_61_26, k141_61_32, k141_61_33

Subsystem: Purine metabolism (De novo)